# Limonene and pinene degradation - Sphingobium sp. JS3065
KEGG pathway spjs00903
Organism: Sphingobium sp. JS3065 (Prokaryotes > Bacteria > Alphaproteobacteria > Sphingobium)
The steps and any description are KEGG's general ones. This genome's genes are matched to them by orthology.
Only part of this genome's gene assignments is listed here.
Class: Metabolism > Metabolism of terpenoids and polyketides

[Reactions]
* Perillyl aldehyde => Perillic acid. Perillyl aldehyde + H2O + NAD+ <=> Perillic acid + NADH + H+ (R06366, EC 1.2.1.3). Catalysed by aldehyde dehydrogenase (NAD+): NUH86_18280.
